One subsystem of filtered-Reactions.tbl (DriesClose/Validation-PaRMMoSaHN), a genome-scale metabolic model of an organism or community that the file does not name: 9 reactions and 3 genes.

1. D-Fructose 6-phosphate:D-glyceraldehyde-3-phosphate glycolaldehyde transferase, EC 2.2.1.1
   D-fructose-6-phosphate + Glyceraldehyde3-phosphate ⇌ D-Xylulose5-phosphate + D-Erythrose4-phosphate  (cytosol)
   Genes: HFBJIN_12430 or HFBJIN_22695 or HFBJIN_23575

2. Sedoheptulose-7-phosphate:D-glyceraldehyde-3-phosphate glycolaldehyde transferase, EC 2.2.1.1
   Glyceraldehyde3-phosphate + Sedoheptulose7-phosphate ⇌ ribose-5-phosphate + D-Xylulose5-phosphate  (cytosol)
   Genes: HFBJIN_12430 or HFBJIN_22695 or HFBJIN_23575

3. sedoheptulose-7-phosphate:D-glyceraldehyde-3-phosphate glycolaldehydetransferase, EC 2.2.1.1
   ribose-5-phosphate + Aminofructose 6-phosphate ⇌ Sedoheptulose7-phosphate + Iminoerythrose 4-phosphate  (cytosol)
   Genes: HFBJIN_12430 or HFBJIN_22695 or HFBJIN_23575

4. D-Sedoheptulose-7-phosphate:thiamin diphosphate glycolaldehydetransferase, EC 2.2.1.1
   TPP + Sedoheptulose7-phosphate ⇌ ribose-5-phosphate + 2-(1,2-Dihydroxyethyl)-TPP  (cytosol)
   Genes: HFBJIN_12430 or HFBJIN_22695 or HFBJIN_23575

5. D-xylulose-5-phosphate:thiamin diphosphate glycolaldehydetransferase, EC 2.2.1.1
   TPP + D-Xylulose5-phosphate ⇌ Glyceraldehyde3-phosphate + 2-(1,2-Dihydroxyethyl)-TPP  (cytosol)
   Genes: HFBJIN_12430 or HFBJIN_22695 or HFBJIN_23575

6. Sedoheptulose-7-phosphate:D-glyceraldehyde-3-phosphate glycolaldehyde transferase, EC 2.2.1.1
   Glyceraldehyde3-phosphate + Sedoheptulose7-phosphate ⇌ D-Xylulose5-phosphate + alpha-D-Ribose 5-phosphate  (cytosol)
   Genes: HFBJIN_12430 or HFBJIN_22695 or HFBJIN_23575

7. beta-D-Fructose 6-phosphate:D-glyceraldehyde-3-phosphate glycolaldehyde transferase, EC 2.2.1.1
   Glyceraldehyde3-phosphate + 6-O-phosphonato-beta-D-fructofuranose ⇌ D-Xylulose5-phosphate + D-Erythrose4-phosphate  (cytosol)
   Genes: HFBJIN_12430 or HFBJIN_22695 or HFBJIN_23575

8. sedoheptulose-7-phosphate:D-glyceraldehyde-3-phosphate glycolaldehydetransferase, EC 2.2.1.1
   Aminofructose 6-phosphate + alpha-D-Ribose 5-phosphate ⇌ Sedoheptulose7-phosphate + Iminoerythrose 4-phosphate  (cytosol)
   Genes: HFBJIN_12430 or HFBJIN_22695 or HFBJIN_23575

9. D-Sedoheptulose-7-phosphate:thiamin diphosphate glycolaldehydetransferase, EC 2.2.1.1
   TPP + Sedoheptulose7-phosphate ⇌ 2-(1,2-Dihydroxyethyl)-TPP + alpha-D-Ribose 5-phosphate  (cytosol)
   Genes: HFBJIN_12430 or HFBJIN_22695 or HFBJIN_23575

Genes: HFBJIN_12430, HFBJIN_22695, HFBJIN_23575

Subsystem: pentose phosphate pathway (partial)